Glutathione metabolism in Rothia dentocariosa ATCC 17931
Subsystem of 762948.4 (emmamglass/ProbioticsAndWomensHealth), a genome-scale metabolic model of Rothia dentocariosa ATCC 17931. It holds 8 reactions and 11 genes.
The model file names no subsystems; reactions are grouped by the subsystem or pathway that their identifiers have in BiGG, VMH, KEGG or MetaCyc, so a group may be only a fragment of its pathway.
The model names genes by KEGG entries, such as rdn:HMPREF0733_12102. These are probably homologs, not this organism's own genes.

1. Cytosol Aminopeptidase, EC 3.4.11.1, 3.4.11.2, 3.4.11.23
   R-S-Cysteinylglycine + H2O <=> R-S-Alanine + Glycine  (cytosol)
   Genes: rdn:HMPREF0733_12102 or rdn:HMPREF0733_11914 or rdn:HMPREF0733_10004 or nii:Nit79A3_1360

2. L-cysteinylglycine dipeptidase, EC 3.4.11.1, 3.4.11.2, 3.4.11.23
   Cys-Gly + H2O <=> Glycine + L-Cysteine  (cytosol)
   Genes: rdn:HMPREF0733_12102 or rdn:HMPREF0733_11914 or rdn:HMPREF0733_10004 or nii:Nit79A3_1360

3. Gamma-Glutamylcysteine Synthetase, EC 6.3.2.2
   ATP + L-Glutamate + L-Cysteine => gamma-Glutamylcysteine + ADP + Phosphate + H+  (cytosol)
   Genes: rdn:HMPREF0733_10251 or req:REQ_04660

4. S-adenosylmethioninamine:cadaverine 3-aminopropyltransferase, EC 2.5.1.16
   Cadaverine + S-Adenosylmethioninamine <=> Aminopropylcadaverine + H+ + 5-Methylthioadenosine  (cytosol)
   Genes: nfv:FAH67_05315 or cfus:CYFUS_005607

5. GLUTATHIONE PEROXIDASE 6, EC 1.11.1.9
   H2O2 + 2 GSH => 2 H2O + Oxidized glutathione  (cytosol)
   Genes: gaa:HX109_13790

6. Glutathione Reductase (Nadph), EC 1.6.4.2, 1.8.1.7
   NADPH + H+ + Oxidized glutathione <=> NADP + 2 GSH  (cytosol)
   Genes: llm:llmg_2331

7. gamma-L-Glutamyl-L-cysteinyl-glycine:spermidine ligase (ADP-forming), EC 6.3.1.8, 6.3.1.9
   ATP + GSH + Spermidine => Glutathionylspermidine + ADP + Phosphate + H+  (cytosol)
   Genes: prj:NCTC6933_01941

8. gamma-L-Glutamyl-L-cysteinyl-glycine:spermidine amidase, EC 3.5.1.-, 3.5.1.78
   H2O + Glutathionylspermidine <=> GSH + Spermidine  (cytosol)
   Genes: prj:NCTC6933_01941